One subsystem of AGORA2 Coprococcus nov ERR2230098, a genome-scale metabolic model of Coprococcus nov ERR2230098, version 2.01: 116 reactions and 115 genes.

1. Demand for ATP, Cytosolic
   ATP + H2O => ADP + H+ + phosphate  (cytosol)

2. DNA replication
   => DNA replication  (cytosol)
   Genes: (ERR2230098.contigs.RAST.CDS.2204 or ERR2230098.contigs.RAST.CDS.3164 or ERR2230098.contigs.RAST.CDS.3607 or ERR2230098.contigs.RAST.CDS.539) and ERR2230098.contigs.RAST.CDS.2996 and ERR2230098.contigs.RAST.CDS.2923 and ERR2230098.contigs.RAST.CDS.2713 and (ERR2230098.contigs.RAST.CDS.3568 or ERR2230098.contigs.RAST.CDS.130) and ERR2230098.contigs.RAST.CDS.3238 and (ERR2230098.contigs.RAST.CDS.2233 or ERR2230098.contigs.RAST.CDS.2220) and ERR2230098.contigs.RAST.CDS.129 and ERR2230098.contigs.RAST.CDS.84 and ERR2230098.contigs.RAST.CDS.3564 and ERR2230098.contigs.RAST.CDS.1433 and ERR2230098.contigs.RAST.CDS.638 and unknown genes and ERR2230098.contigs.RAST.CDS.2995 and ERR2230098.contigs.RAST.CDS.1875 and unknown gene and ERR2230098.contigs.RAST.CDS.3547 and ERR2230098.contigs.RAST.CDS.3104 and ERR2230098.contigs.RAST.CDS.3565 and ERR2230098.contigs.RAST.CDS.3569 and (ERR2230098.contigs.RAST.CDS.2237 or ERR2230098.contigs.RAST.CDS.325 or ERR2230098.contigs.RAST.CDS.2613 or ERR2230098.contigs.RAST.CDS.3506) and (ERR2230098.contigs.RAST.CDS.1378 or ERR2230098.contigs.RAST.CDS.897 or ERR2230098.contigs.RAST.CDS.2429)

3. Protein biosynthesis
   => Protein biosynthesis  (cytosol)
   Genes: ERR2230098.contigs.RAST.CDS.1054 and ERR2230098.contigs.RAST.CDS.1981 and ERR2230098.contigs.RAST.CDS.669 and ERR2230098.contigs.RAST.CDS.3118 and ERR2230098.contigs.RAST.CDS.2370 and ERR2230098.contigs.RAST.CDS.54 and ERR2230098.contigs.RAST.CDS.1995 and ERR2230098.contigs.RAST.CDS.1048 and ERR2230098.contigs.RAST.CDS.3108 and ERR2230098.contigs.RAST.CDS.3563 and ERR2230098.contigs.RAST.CDS.619 and ERR2230098.contigs.RAST.CDS.1993 and ERR2230098.contigs.RAST.CDS.1918 and (ERR2230098.contigs.RAST.CDS.2486 or ERR2230098.contigs.RAST.CDS.3491) and ERR2230098.contigs.RAST.CDS.1994 and ERR2230098.contigs.RAST.CDS.1972 and ERR2230098.contigs.RAST.CDS.1986 and ERR2230098.contigs.RAST.CDS.1131 and ERR2230098.contigs.RAST.CDS.713 and ERR2230098.contigs.RAST.CDS.2477 and unknown gene and ERR2230098.contigs.RAST.CDS.2095 and ERR2230098.contigs.RAST.CDS.1978 and ERR2230098.contigs.RAST.CDS.2127 and ERR2230098.contigs.RAST.CDS.1985 and ERR2230098.contigs.RAST.CDS.326 and ERR2230098.contigs.RAST.CDS.3240 and unknown gene and ERR2230098.contigs.RAST.CDS.2960 and ERR2230098.contigs.RAST.CDS.1983 and ERR2230098.contigs.RAST.CDS.3062 and ERR2230098.contigs.RAST.CDS.3535 and ERR2230098.contigs.RAST.CDS.670 and ERR2230098.contigs.RAST.CDS.2141 and ERR2230098.contigs.RAST.CDS.1977 and ERR2230098.contigs.RAST.CDS.1873 and ERR2230098.contigs.RAST.CDS.2961 and ERR2230098.contigs.RAST.CDS.1996 and ERR2230098.contigs.RAST.CDS.1967 and ERR2230098.contigs.RAST.CDS.1631 and ERR2230098.contigs.RAST.CDS.1968 and unknown gene and ERR2230098.contigs.RAST.CDS.3551 and ERR2230098.contigs.RAST.CDS.3094 and ERR2230098.contigs.RAST.CDS.1984 and ERR2230098.contigs.RAST.CDS.1052 and ERR2230098.contigs.RAST.CDS.3253 and ERR2230098.contigs.RAST.CDS.689 and ERR2230098.contigs.RAST.CDS.1976 and ERR2230098.contigs.RAST.CDS.1970 and ERR2230098.contigs.RAST.CDS.2721 and ERR2230098.contigs.RAST.CDS.2491 and ERR2230098.contigs.RAST.CDS.1434 and ERR2230098.contigs.RAST.CDS.1979 and ERR2230098.contigs.RAST.CDS.1969 and ERR2230098.contigs.RAST.CDS.1974 and ERR2230098.contigs.RAST.CDS.2959 and ERR2230098.contigs.RAST.CDS.324 and ERR2230098.contigs.RAST.CDS.2093 and ERR2230098.contigs.RAST.CDS.1980 and ERR2230098.contigs.RAST.CDS.3492 and ERR2230098.contigs.RAST.CDS.2140 and ERR2230098.contigs.RAST.CDS.3089 and ERR2230098.contigs.RAST.CDS.1366 and ERR2230098.contigs.RAST.CDS.1973 and ERR2230098.contigs.RAST.CDS.1998 and ERR2230098.contigs.RAST.CDS.1624 and ERR2230098.contigs.RAST.CDS.1971 and ERR2230098.contigs.RAST.CDS.55 and ERR2230098.contigs.RAST.CDS.1006 and ERR2230098.contigs.RAST.CDS.1630 and ERR2230098.contigs.RAST.CDS.1982 and ERR2230098.contigs.RAST.CDS.1987 and ERR2230098.contigs.RAST.CDS.1053 and ERR2230098.contigs.RAST.CDS.1975 and ERR2230098.contigs.RAST.CDS.3058 and ERR2230098.contigs.RAST.CDS.2418

4. RNA transcription
   => RNA transcription  (cytosol)
   Genes: unknown genes and ERR2230098.contigs.RAST.CDS.1381 and unknown gene and ERR2230098.contigs.RAST.CDS.1057 and (ERR2230098.contigs.RAST.CDS.3163 or ERR2230098.contigs.RAST.CDS.223) and ERR2230098.contigs.RAST.CDS.1997 and ERR2230098.contigs.RAST.CDS.3562 and unknown gene and ERR2230098.contigs.RAST.CDS.1058 and ERR2230098.contigs.RAST.CDS.3105 and ERR2230098.contigs.RAST.CDS.3091 and ERR2230098.contigs.RAST.CDS.2756

Boundary reactions, cytosol, leaves the system: 4-Hydroxy-benzyl alcohol; 5-deoxyribose.

Boundary reactions, cytosol, both ways: 4,5-dihydroxy-2,3-pentanedione; Produced biomass; Peptidoglycan polymer (n-1 subunits).

Boundary reactions, extracellular space, both ways: meso-2,6-Diaminoheptanedioate; L-cysteate(1-); Acetate; Acetoacetate; Acetaldehyde; N-acetyl-D-glucosamine; Adenosylcobalamin; D-alanine; L-alanine; L-alanyl-L-aspartate; L-alanyl-L-glutamine; L-alanyl-L-glutamate; L-alanylglycine; L-alanyl-L-histidine; L-alanyl-L-leucine; L-alanyl-L-threonine; L-arabinose; Arbutin; (R)-3-hydroxybutyrate; Biotin; Butyrate; butanesulfonate; calcium(2+); Cob(I)alamin; Cob(II)alamin; Cadmium; L-cysteinylglycine; Chloride; Carbon dioxide; Co2+; chromate; Cu2+; 2-deoxy-D-ribose; ethanesulfonate; Ethanol; Fe2+; Fe3+; Folate; Formate; D-Fructose; galactitol; D-Glucosamine; D-glucose; L-glutamate; Glycyl-L-asparagine; Glycyl-L-aspartate; Gly-Cys; Glycyl-L-glutamine; Glycyl-L-glutamate; Glycylleucine; Glycyl-L-methionine; Glycylphenylalanine; Glycylproline; Glycyl-L-tyrosine; proton; Water; hexanesulfonate; Hg2+; L-histidine; Hypoxanthine; L-isoleucine; Isethionic acid; potassium; L-lactate; L-leucine; Maltose; D-Mannose; D-Methionine; L-methionine; L-methionyl-L-alanine; L-methionine-R-sulfoxide; L-Methionine Sulfoxide; magnesium; Mn2+; D-Mannitol; 3-(n-Morpholino)Propanesulfonic Acid; Menaquinone 7; methanesulfonate; Sodium; Ammonium; O2; octadecanoate (n-C18:0); Lead; L-phenylalanine; Protoheme; hydrogenphosphate; (R)-Pantothenate; Putrescine; D-ribose; Salicin; D-glucitol; L-serine; Siroheme; sulfate; Spermidine; Succinate; Sucrose; sulfoacetate; Taurine; Thiamin; Trehalose; L-tryptophan; L-tyrosine; uracil; L-valine; Xanthine; Zinc.

Genes: ERR2230098.contigs.RAST.CDS.2204, ERR2230098.contigs.RAST.CDS.3164, ERR2230098.contigs.RAST.CDS.3607, ERR2230098.contigs.RAST.CDS.539, ERR2230098.contigs.RAST.CDS.2996, ERR2230098.contigs.RAST.CDS.2923, ERR2230098.contigs.RAST.CDS.2713, ERR2230098.contigs.RAST.CDS.3568, ERR2230098.contigs.RAST.CDS.130, ERR2230098.contigs.RAST.CDS.3238, ERR2230098.contigs.RAST.CDS.2233, ERR2230098.contigs.RAST.CDS.2220, ERR2230098.contigs.RAST.CDS.129, ERR2230098.contigs.RAST.CDS.84, ERR2230098.contigs.RAST.CDS.3564, ERR2230098.contigs.RAST.CDS.1433, ERR2230098.contigs.RAST.CDS.638, ERR2230098.contigs.RAST.CDS.2995, ERR2230098.contigs.RAST.CDS.1875, ERR2230098.contigs.RAST.CDS.3547, ERR2230098.contigs.RAST.CDS.3104, ERR2230098.contigs.RAST.CDS.3565, ERR2230098.contigs.RAST.CDS.3569, ERR2230098.contigs.RAST.CDS.2237, ERR2230098.contigs.RAST.CDS.325, ERR2230098.contigs.RAST.CDS.2613, ERR2230098.contigs.RAST.CDS.3506, ERR2230098.contigs.RAST.CDS.1378, ERR2230098.contigs.RAST.CDS.897, ERR2230098.contigs.RAST.CDS.2429, ERR2230098.contigs.RAST.CDS.1054, ERR2230098.contigs.RAST.CDS.1981, ERR2230098.contigs.RAST.CDS.669, ERR2230098.contigs.RAST.CDS.3118, ERR2230098.contigs.RAST.CDS.2370, ERR2230098.contigs.RAST.CDS.54, ERR2230098.contigs.RAST.CDS.1995, ERR2230098.contigs.RAST.CDS.1048, ERR2230098.contigs.RAST.CDS.3108, ERR2230098.contigs.RAST.CDS.3563, ERR2230098.contigs.RAST.CDS.619, ERR2230098.contigs.RAST.CDS.1993, ERR2230098.contigs.RAST.CDS.1918, ERR2230098.contigs.RAST.CDS.2486, ERR2230098.contigs.RAST.CDS.3491, ERR2230098.contigs.RAST.CDS.1994, ERR2230098.contigs.RAST.CDS.1972, ERR2230098.contigs.RAST.CDS.1986, ERR2230098.contigs.RAST.CDS.1131, ERR2230098.contigs.RAST.CDS.713, ERR2230098.contigs.RAST.CDS.2477, ERR2230098.contigs.RAST.CDS.2095, ERR2230098.contigs.RAST.CDS.1978, ERR2230098.contigs.RAST.CDS.2127, ERR2230098.contigs.RAST.CDS.1985, ERR2230098.contigs.RAST.CDS.326, ERR2230098.contigs.RAST.CDS.3240, ERR2230098.contigs.RAST.CDS.2960, ERR2230098.contigs.RAST.CDS.1983, ERR2230098.contigs.RAST.CDS.3062, ERR2230098.contigs.RAST.CDS.3535, ERR2230098.contigs.RAST.CDS.670, ERR2230098.contigs.RAST.CDS.2141, ERR2230098.contigs.RAST.CDS.1977, ERR2230098.contigs.RAST.CDS.1873, ERR2230098.contigs.RAST.CDS.2961, ERR2230098.contigs.RAST.CDS.1996, ERR2230098.contigs.RAST.CDS.1967, ERR2230098.contigs.RAST.CDS.1631, ERR2230098.contigs.RAST.CDS.1968, ERR2230098.contigs.RAST.CDS.3551, ERR2230098.contigs.RAST.CDS.3094, ERR2230098.contigs.RAST.CDS.1984, ERR2230098.contigs.RAST.CDS.1052, ERR2230098.contigs.RAST.CDS.3253, ERR2230098.contigs.RAST.CDS.689, ERR2230098.contigs.RAST.CDS.1976, ERR2230098.contigs.RAST.CDS.1970, ERR2230098.contigs.RAST.CDS.2721, ERR2230098.contigs.RAST.CDS.2491, ERR2230098.contigs.RAST.CDS.1434, ERR2230098.contigs.RAST.CDS.1979, ERR2230098.contigs.RAST.CDS.1969, ERR2230098.contigs.RAST.CDS.1974, ERR2230098.contigs.RAST.CDS.2959, ERR2230098.contigs.RAST.CDS.324, ERR2230098.contigs.RAST.CDS.2093, ERR2230098.contigs.RAST.CDS.1980, ERR2230098.contigs.RAST.CDS.3492, ERR2230098.contigs.RAST.CDS.2140, ERR2230098.contigs.RAST.CDS.3089, ERR2230098.contigs.RAST.CDS.1366, ERR2230098.contigs.RAST.CDS.1973, ERR2230098.contigs.RAST.CDS.1998, ERR2230098.contigs.RAST.CDS.1624, ERR2230098.contigs.RAST.CDS.1971, ERR2230098.contigs.RAST.CDS.55, ERR2230098.contigs.RAST.CDS.1006, ERR2230098.contigs.RAST.CDS.1630, ERR2230098.contigs.RAST.CDS.1982, ERR2230098.contigs.RAST.CDS.1987, ERR2230098.contigs.RAST.CDS.1053, ERR2230098.contigs.RAST.CDS.1975, ERR2230098.contigs.RAST.CDS.3058, ERR2230098.contigs.RAST.CDS.2418, ERR2230098.contigs.RAST.CDS.1381, ERR2230098.contigs.RAST.CDS.1057, ERR2230098.contigs.RAST.CDS.3163, ERR2230098.contigs.RAST.CDS.223, ERR2230098.contigs.RAST.CDS.1997, ERR2230098.contigs.RAST.CDS.3562, ERR2230098.contigs.RAST.CDS.1058, ERR2230098.contigs.RAST.CDS.3105, ERR2230098.contigs.RAST.CDS.3091, ERR2230098.contigs.RAST.CDS.2756

Subsystem: Exchange/demand reaction